# De Novo Triacylglycerol Biosynthesis TG(21:0/17:0/i-13:0) (SMP0035405, PW036307)

Organism: Homo sapiens
Category: Metabolic

## Summary
A triglyceride (TG, triacylglycerol, TAG, or triacylglyceride) is an ester derived from glycerol and three fatty acids. Triglycerides are the main constituents of body fat in humans and other animals, as well as vegetable fat. They are also present in the blood to enable the bidirectional transference of adipose fat and blood glucose from the liver, and are a major component of human skin oils. (Wikipedia) De novo biosynthesis of triglycerides is also known as the phosphatidic acid pathway, and it is mainly associated with the liver and adipose tissue. All membrane-localized enzymes are coloured dark green in the image. First, dihydroxyacetone phosphate (or glycerone phosphate) from glycolysis is used by the cytosolic enzyme glycerol-3-phosphate dehydrogenase [NAD(+)] to synthesize sn-glycerol 3-phosphate. Second, the mitochondrial outer membrane enzyme glycerol-3-phosphate acyltransferase esterifies an acyl-group to the sn-1 position of sn-glycerol 3-phosphate to form 1-acyl-sn-glycerol 3-phosphate (lysophosphatidic acid or LPA). The next three steps are localized to the endoplasmic reticulum membrane. The enzyme 1-acyl-sn-glycerol-3-phosphate acyltransferase converts LPA into phosphatidic acid (1,2-diacyl-sn-glycerol 3-phosphate) by esterifying an acyl-group to the sn-2 position of the glycerol backbone. Next, magnesium-dependent phosphatidate phosphatase catalyzes the conversion of phosphatidic acid into diacylglycerol. Last, the enzyme diacylglycerol O-acyltransferase synthesizes triacylglycerol from diacylglycerol and a fatty acyl-CoA.

## Reactions and transport
1. NADH + Dihydroxyacetone phosphate + Hydrogen Ion => NAD + Glycerol 3-phosphate; enzyme: Glycerol-3-phosphate dehydrogenase [NAD(+)], cytoplasmic (GPD1)
2. Heneicosanoyl-CoA + Glycerol 3-phosphate => Coenzyme A + LPA(21:0/0:0); enzyme: Glycerol-3-phosphate acyltransferase 1, mitochondrial (GPAM)
3. Heptadecanoyl-CoA + LPA(21:0/0:0) => Coenzyme A + PA(21:0/17:0); enzyme: 1-acyl-sn-glycerol-3-phosphate acyltransferase alpha (AGPAT1)
4. PA(21:0/17:0) + Water => DG(21:0/17:0/0:0) + Phosphate; enzyme: Phosphatidate phosphatase LPIN1 (LPIN1)
5. DG(21:0/17:0/0:0) + Isotridecanoyl-CoA => Coenzyme A + TG(21:0/17:0/i-13:0); enzyme: Diacylglycerol O-acyltransferase 1 (DGAT1)

## Linked pathways
Glycolysis via Dihydroxyacetone phosphate

## Proteins
Glycerol-3-phosphate acyltransferase 1, mitochondrial (GPAM, Q9HCL2); Glycerol-3-phosphate dehydrogenase [NAD(+)], cytoplasmic (GPD1, P21695); 1-acyl-sn-glycerol-3-phosphate acyltransferase alpha (AGPAT1, Q99943); Diacylglycerol O-acyltransferase 1 (DGAT1, O75907); Phosphatidate phosphatase LPIN1 (LPIN1, Q14693)

## Metabolites
Coenzyme A; DG(21:0/17:0/0:0); Dihydroxyacetone phosphate; Glycerol 3-phosphate; Heneicosanoyl-CoA; Heptadecanoyl-CoA; Hydrogen Ion; Isotridecanoyl-CoA; LPA(21:0/0:0); NAD; NADH; PA(21:0/17:0); Phosphate; TG(21:0/17:0/i-13:0); Water

## References
PMID 18238778, PMID 21873652, PMID 16214399, PMID 8944226, PMID 24549054, PMID 7772607, PMID 14702039, PMID 17974005